alpha_day_RS_DM (Subasree514/Flux_Simulations): assimilatory sulfate reduction II
Organism: an organism or community that the file does not name
3 reactions.

1. SULFATE-ADENYLYLTRANS-RXN:Sulfate adenylyltransferase (SULFATE_ADENYLYLTRANS_RXN_p), EC 2.7.7.4
   ATP + H+ + Sulfate => APS + PPi  (plastid)

2. 1.8.4.9-RXN:Adenylyl-sulfate reductase (glutathione) (1_PERIOD_8_PERIOD_4_PERIOD_9_RXN_p)
   APS + 2 GSH => AMP + OXIDIZED-GLUTATHIONE + 2 H+ + Sulfite  (plastid)

3. SULFITE-REDUCTASE-FERREDOXIN-RXN:Sulfite reductase (ferredoxin) (SULFITE_REDUCTASE_FERREDOXIN_RXN_p), EC 1.8.7.1
   8 H+ + 6 Reduced_ferredoxins + Sulfite => H2S + 6 Oxidized_ferredoxins + 3 H2O  (plastid)